A KEGG organism pathway
Organism: Blastomyces gilchristii (Eukaryotes > Fungi > Ascomycetes > Eurotiomycetes)
Projected from a reference pathway through KEGG orthologs, so not all of it need apply to this organism.

Reaction sequence 1:
Step 1: Pyruvate => (S)-2-Acetolactate. (S)-2-Acetolactate + CO2 <=> 2 Pyruvate (R00226, EC 2.2.1.6). Catalysed by acetolactate synthase I/II/III large subunit: BDBG_07447; acetolactate synthase I/III small subunit: BDBG_02629.
Step 2: (S)-2-Acetolactate <=> 3-Hydroxy-3-methyl-2-oxobutanoic acid (R05071, EC 1.1.1.86). Catalysed by ketol-acid reductoisomerase: BDBG_05190.
Step 3: 3-Hydroxy-3-methyl-2-oxobutanoic acid => (R)-2,3-Dihydroxy-3-methylbutanoate. (R)-2,3-Dihydroxy-3-methylbutanoate + NADP+ <=> 3-Hydroxy-3-methyl-2-oxobutanoic acid + NADPH + H+ (R04440, EC 1.1.1.86). Catalysed by ketol-acid reductoisomerase: BDBG_05190.
  Alternative to steps 2-3: (S)-2-Acetolactate => (R)-2,3-Dihydroxy-3-methylbutanoate. (R)-2,3-Dihydroxy-3-methylbutanoate + NADP+ <=> (S)-2-Acetolactate + NADPH + H+ (R04439, EC 1.1.1.86). Catalysed by ketol-acid reductoisomerase: BDBG_05190.
Step 4: (R)-2,3-Dihydroxy-3-methylbutanoate => 3-Methyl-2-oxobutanoic acid. (R)-2,3-Dihydroxy-3-methylbutanoate <=> 3-Methyl-2-oxobutanoic acid + H2O (R04441, EC 4.2.1.9). Catalysed by dihydroxy-acid dehydratase: BDBG_04633, BDBG_05763.
Step 5: 3-Methyl-2-oxobutanoic acid <=> L-Valine. L-Valine + 2-Oxoglutarate <=> 3-Methyl-2-oxobutanoic acid + L-Glutamate (R01214, EC 2.6.1.42). Catalysed by branched-chain amino acid aminotransferase: BDBG_03972, BDBG_04778.
Step 6: New starting compound: 2-Oxobutanoate => (S)-2-Aceto-2-hydroxybutanoate. Pyruvate + 2-Oxobutanoate <=> (S)-2-Aceto-2-hydroxybutanoate + CO2 (R08648, EC 2.2.1.6). Catalysed by acetolactate synthase I/II/III large subunit: BDBG_07447; acetolactate synthase I/III small subunit: BDBG_02629.
Step 7: (S)-2-Aceto-2-hydroxybutanoate <=> (R)-3-Hydroxy-3-methyl-2-oxopentanoate (R05069, EC 1.1.1.86). Catalysed by ketol-acid reductoisomerase: BDBG_05190.
Step 8: (R)-3-Hydroxy-3-methyl-2-oxopentanoate => (R)-2,3-Dihydroxy-3-methylpentanoate. (R)-2,3-Dihydroxy-3-methylpentanoate + NADP+ <=> (R)-3-Hydroxy-3-methyl-2-oxopentanoate + NADPH + H+ (R05068, EC 1.1.1.86). Catalysed by ketol-acid reductoisomerase: BDBG_05190.
Step 9: (R)-2,3-Dihydroxy-3-methylpentanoate => (S)-3-Methyl-2-oxopentanoic acid. (R)-2,3-Dihydroxy-3-methylpentanoate <=> (S)-3-Methyl-2-oxopentanoic acid + H2O (R05070, EC 4.2.1.9). Catalysed by dihydroxy-acid dehydratase: BDBG_04633, BDBG_05763.
Step 10: (S)-3-Methyl-2-oxopentanoic acid <=> L-Isoleucine. L-Isoleucine + 2-Oxoglutarate <=> (S)-3-Methyl-2-oxopentanoic acid + L-Glutamate (R02199, EC 2.6.1.42). Catalysed by branched-chain amino acid aminotransferase: BDBG_03972, BDBG_04778.

Reaction sequence 2 (genes listed for only part of it):
Step 1: L-Aspartate => 4-Phospho-L-aspartate. ATP + L-Aspartate <=> ADP + 4-Phospho-L-aspartate (R00480, EC 2.7.2.4). Catalysed by aspartate kinase: BDBG_07665.
Step 2: 4-Phospho-L-aspartate => L-Aspartate 4-semialdehyde. L-Aspartate 4-semialdehyde + Orthophosphate + NADP+ <=> 4-Phospho-L-aspartate + NADPH + H+ (R02291, EC 1.2.1.11). Catalysed by aspartate-semialdehyde dehydrogenase: BDBG_16922.
Step 3: L-Aspartate 4-semialdehyde => L-Homoserine. L-Homoserine + NAD+ <=> L-Aspartate 4-semialdehyde + NADH + H+ (R01773, EC 1.1.1.3). Catalysed by homoserine dehydrogenase: BDBG_06271. Alternatively: L-Homoserine + NADP+ <=> L-Aspartate 4-semialdehyde + NADPH + H+ (R01775, EC 1.1.1.3). Catalysed by homoserine dehydrogenase: BDBG_06271.
Step 4: L-Homoserine => O-Succinyl-L-homoserine. Succinyl-CoA + L-Homoserine <=> CoA + O-Succinyl-L-homoserine (R01777, EC 2.3.1.46). Catalysed by homoserine O-acetyltransferase/O-succinyltransferase: BDBG_03953.
Step 5: O-Succinyl-L-homoserine => L-Cystathionine. O-Succinyl-L-homoserine + L-Cysteine <=> L-Cystathionine + Succinate (R03260, EC 2.5.1.48). Catalysed by cystathionine gamma-synthase: BDBG_05073.
Step 6: From the product of step 3: L-Homoserine => O-Phospho-L-homoserine. ATP + L-Homoserine <=> ADP + O-Phospho-L-homoserine (R01771, EC 2.7.1.39). Catalysed by homoserine kinase: BDBG_04854.
Step 7: O-Phospho-L-homoserine => L-Cystathionine. Reaction R13363. No gene is listed for this step.
Step 8: L-Cystathionine => L-Homocysteine. L-Cystathionine + H2O <=> L-Homocysteine + Ammonia + Pyruvate (R01286, EC 4.4.1.13). Catalysed by cysteine-S-conjugate beta-lyase: BDBG_07147.
Step 9: L-Homocysteine => L-Methionine. 5-Methyltetrahydropteroyltri-L-glutamate + L-Homocysteine <=> Tetrahydropteroyltri-L-glutamate + L-Methionine (R04405, EC 2.1.1.14). Catalysed by 5-methyltetrahydropteroyltriglutamate--homocysteine methyltransferase: BDBG_02605.

Reaction sequence 3:
Step 1: Phosphoenolpyruvate + D-Erythrose 4-phosphate => 2-Dehydro-3-deoxy-D-arabino-heptonate 7-phosphate. Phosphoenolpyruvate + D-Erythrose 4-phosphate + H2O <=> 2-Dehydro-3-deoxy-D-arabino-heptonate 7-phosphate + Orthophosphate (R01826, EC 2.5.1.54). Catalysed by 3-deoxy-7-phosphoheptulonate synthase: BDBG_00533, BDBG_03416, BDBG_07043.
Step 2: 2-Dehydro-3-deoxy-D-arabino-heptonate 7-phosphate => 3-Dehydroquinate. 2-Dehydro-3-deoxy-D-arabino-heptonate 7-phosphate <=> 3-Dehydroquinate + Orthophosphate (R03083, EC 4.2.3.4). Catalysed by pentafunctional AROM polypeptide: BDBG_02999.
Step 3: 3-Dehydroquinate => 3-Dehydroshikimate. 3-Dehydroquinate <=> 3-Dehydroshikimate + H2O (R03084, EC 4.2.1.10). Catalysed by pentafunctional AROM polypeptide: BDBG_02999.
Step 4: 3-Dehydroshikimate => Shikimate. Shikimate + NADP+ <=> 3-Dehydroshikimate + NADPH + H+ (R02413, EC 1.1.1.25). Catalysed by pentafunctional AROM polypeptide: BDBG_02999.
Step 5: Shikimate => Shikimate 3-phosphate. ATP + Shikimate <=> ADP + Shikimate 3-phosphate (R02412, EC 2.7.1.71). Catalysed by pentafunctional AROM polypeptide: BDBG_02999.
Step 6: Shikimate 3-phosphate => 5-O-(1-Carboxyvinyl)-3-phosphoshikimate. Phosphoenolpyruvate + Shikimate 3-phosphate <=> Orthophosphate + 5-O-(1-Carboxyvinyl)-3-phosphoshikimate (R03460, EC 2.5.1.19). Catalysed by pentafunctional AROM polypeptide: BDBG_02999.
Step 7: 5-O-(1-Carboxyvinyl)-3-phosphoshikimate => Chorismate. 5-O-(1-Carboxyvinyl)-3-phosphoshikimate <=> Chorismate + Orthophosphate (R01714, EC 4.2.3.5). Catalysed by chorismate synthase: BDBG_02572.

Reaction sequence 4:
Step 1: 2-Oxoglutarate + Acetyl-CoA => (R)-2-Hydroxybutane-1,2,4-tricarboxylate. Acetyl-CoA + H2O + 2-Oxoglutarate <=> (R)-2-Hydroxybutane-1,2,4-tricarboxylate + CoA (R00271, EC 2.3.3.14). Catalysed by homocitrate synthase: BDBG_02311.
Step 2: (R)-2-Hydroxybutane-1,2,4-tricarboxylate => (Z)-But-1-ene-1,2,4-tricarboxylate. (R)-2-Hydroxybutane-1,2,4-tricarboxylate <=> (Z)-But-1-ene-1,2,4-tricarboxylate + H2O (R03444, EC 4.2.1.-). Catalysed by homoaconitase: BDBG_02552.
Step 3: (Z)-But-1-ene-1,2,4-tricarboxylate => Homoisocitrate. Homoisocitrate <=> (Z)-But-1-ene-1,2,4-tricarboxylate + H2O (R04371, EC 4.2.1.36). Catalysed by homoaconitate hydratase: BDBG_09384.
Step 4: Homoisocitrate => 2-Oxoadipate. Homoisocitrate + NAD+ <=> 2-Oxoadipate + CO2 + NADH + H+ (R01934, EC 1.1.1.87). Catalysed by homoisocitrate dehydrogenase: BDBG_09367.
Step 5: 2-Oxoadipate <=> L-2-Aminoadipate. L-2-Aminoadipate + 2-Oxoglutarate <=> 2-Oxoadipate + L-Glutamate (R01939, EC 2.6.1.39). Catalysed by aromatic amino acid aminotransferase I / 2-aminoadipate transaminase: BDBG_04597.
Step 6: L-2-Aminoadipate => L-2-Aminoadipate adenylate. L-2-Aminoadipate + ATP <=> L-2-Aminoadipate adenylate + Diphosphate (R03098, EC 1.2.1.95). Catalysed by L-2-aminoadipate reductase: BDBG_06043.
Step 7: L-2-Aminoadipate adenylate => alpha-Aminoadipoyl-S-acyl enzyme. L-2-Aminoadipate adenylate + Holo-Lys2 <=> alpha-Aminoadipoyl-S-acyl enzyme + AMP (R04863, EC 1.2.1.95). Catalysed by L-2-aminoadipate reductase: BDBG_06043.
Step 8: alpha-Aminoadipoyl-S-acyl enzyme => L-2-Aminoadipate 6-semialdehyde. alpha-Aminoadipoyl-S-acyl enzyme + NADPH + H+ <=> L-2-Aminoadipate 6-semialdehyde + Holo-Lys2 + NADP+ (R04390, EC 1.2.1.95). Catalysed by L-2-aminoadipate reductase: BDBG_06043.
Step 9: L-2-Aminoadipate 6-semialdehyde => N6-(L-1,3-Dicarboxypropyl)-L-lysine. N6-(L-1,3-Dicarboxypropyl)-L-lysine + NADP+ + H2O <=> L-Glutamate + L-2-Aminoadipate 6-semialdehyde + NADPH + H+ (R02315, EC 1.5.1.10). Catalysed by saccharopine dehydrogenase (NADP+, L-glutamate forming): BDBG_07199.
Step 10: N6-(L-1,3-Dicarboxypropyl)-L-lysine => L-Lysine. N6-(L-1,3-Dicarboxypropyl)-L-lysine + NAD+ + H2O <=> L-Lysine + 2-Oxoglutarate + NADH + H+ (R00715, EC 1.5.1.7). Catalysed by saccharopine dehydrogenase (NAD+, L-lysine forming): BDBG_06619.

Reaction sequence 5:
Step 1: Chorismate => Anthranilate. Chorismate + Ammonia <=> Anthranilate + Pyruvate + H2O (R00985, EC 4.1.3.27). Catalysed by anthranilate synthase component I: BDBG_00279; anthranilate synthase / indole-3-glycerol phosphate synthase / phosphoribosylanthranilate isomerase: BDBG_00920. Alternatively: Chorismate + L-Glutamine <=> Anthranilate + Pyruvate + L-Glutamate (R00986, EC 4.1.3.27). Catalysed by anthranilate synthase component I: BDBG_00279; anthranilate synthase / indole-3-glycerol phosphate synthase / phosphoribosylanthranilate isomerase: BDBG_00920.
Step 2: Anthranilate => N-(5-Phospho-D-ribosyl)anthranilate. N-(5-Phospho-D-ribosyl)anthranilate + Diphosphate <=> Anthranilate + 5-Phospho-alpha-D-ribose 1-diphosphate (R01073, EC 2.4.2.18). Catalysed by anthranilate phosphoribosyltransferase: BDBG_07272.
Step 3: N-(5-Phospho-D-ribosyl)anthranilate <=> 1-(2-Carboxyphenylamino)-1-deoxy-D-ribulose 5-phosphate (R03509, EC 5.3.1.24). Catalysed by anthranilate synthase / indole-3-glycerol phosphate synthase / phosphoribosylanthranilate isomerase: BDBG_00920.
Step 4: 1-(2-Carboxyphenylamino)-1-deoxy-D-ribulose 5-phosphate => Indoleglycerol phosphate. 1-(2-Carboxyphenylamino)-1-deoxy-D-ribulose 5-phosphate <=> Indoleglycerol phosphate + CO2 + H2O (R03508, EC 4.1.1.48). Catalysed by anthranilate synthase / indole-3-glycerol phosphate synthase / phosphoribosylanthranilate isomerase: BDBG_00920.
Step 5: Indoleglycerol phosphate => L-Tryptophan. L-Serine + Indoleglycerol phosphate <=> L-Tryptophan + D-Glyceraldehyde 3-phosphate + H2O (R02722, EC 4.2.1.20). Catalysed by tryptophan synthase: BDBG_03294.

Reaction sequence 6:
Step 1: L-Glutamate => N-Acetyl-L-glutamate. Acetyl-CoA + L-Glutamate <=> CoA + N-Acetyl-L-glutamate (R00259, EC 2.3.1.1). Catalysed by amino-acid N-acetyltransferase: BDBG_00643; glutamate N-acetyltransferase / amino-acid N-acetyltransferase: BDBG_08504.
Step 2: N-Acetyl-L-glutamate => N-Acetyl-L-glutamate 5-phosphate. ATP + N-Acetyl-L-glutamate <=> ADP + N-Acetyl-L-glutamate 5-phosphate (R02649, EC 2.7.2.8). Catalysed by N-acetyl-gamma-glutamyl-phosphate reductase / acetylglutamate kinase: BDBG_08554.
Step 3: N-Acetyl-L-glutamate 5-phosphate => N-Acetyl-L-glutamate 5-semialdehyde. N-Acetyl-L-glutamate 5-semialdehyde + Orthophosphate + NADP+ <=> N-Acetyl-L-glutamate 5-phosphate + NADPH + H+ (R03443, EC 1.2.1.38). Catalysed by N-acetyl-gamma-glutamyl-phosphate reductase / acetylglutamate kinase: BDBG_08554.
Step 4: N-Acetyl-L-glutamate 5-semialdehyde => N-Acetylornithine. N-Acetylornithine + 2-Oxoglutarate <=> N-Acetyl-L-glutamate 5-semialdehyde + L-Glutamate (R02283, EC 2.6.1.11). Catalysed by acetylornithine aminotransferase: BDBG_05571.
Step 5: N-Acetylornithine => L-Ornithine. N-Acetylornithine + H2O <=> Acetate + L-Ornithine (R00669, EC 3.5.1.16). Catalysed by acetylornithine deacetylase: BDBG_01803. Alternatively: N-Acetylornithine + L-Glutamate <=> L-Ornithine + N-Acetyl-L-glutamate (R02282, EC 2.3.1.35). Catalysed by glutamate N-acetyltransferase / amino-acid N-acetyltransferase: BDBG_08504.

Reaction sequence 7:
Step 1: Glycerone phosphate <=> D-Glyceraldehyde 3-phosphate. D-Glyceraldehyde 3-phosphate <=> Glycerone phosphate (R01015, EC 5.3.1.1). Catalysed by triosephosphate isomerase (TIM): BDBG_07281, BDBG_08297.
Step 2: D-Glyceraldehyde 3-phosphate <=> 3-Phospho-D-glyceroyl phosphate. D-Glyceraldehyde 3-phosphate + Orthophosphate + NAD+ <=> 3-Phospho-D-glyceroyl phosphate + NADH + H+ (R01061, EC 1.2.1.12). Catalysed by glyceraldehyde 3-phosphate dehydrogenase (phosphorylating): BDBG_07959.
Step 3: 3-Phospho-D-glyceroyl phosphate <=> 3-Phospho-D-glycerate. ATP + 3-Phospho-D-glycerate <=> ADP + 3-Phospho-D-glyceroyl phosphate (R01512, EC 2.7.2.3). Catalysed by phosphoglycerate kinase: BDBG_05984.
Step 4: 3-Phospho-D-glycerate <=> 2-Phospho-D-glycerate. 2-Phospho-D-glycerate <=> 3-Phospho-D-glycerate (R01518, EC 5.4.2.12). Catalysed by 2,3-bisphosphoglycerate-independent phosphoglycerate mutase: BDBG_00474.
Step 5: 2-Phospho-D-glycerate <=> Phosphoenolpyruvate. 2-Phospho-D-glycerate <=> Phosphoenolpyruvate + H2O (R00658, EC 4.2.1.11). Catalysed by enolase 1/2/3: BDBG_01800.
Step 6: Phosphoenolpyruvate => Pyruvate. ATP + Pyruvate <=> ADP + Phosphoenolpyruvate (R00200, EC 2.7.1.40). Catalysed by pyruvate kinase: BDBG_09376.

Reaction sequence 8:
Step 1: D-Fructose 6-phosphate + D-Glyceraldehyde 3-phosphate <=> D-Erythrose 4-phosphate + D-Xylulose 5-phosphate (R01067, EC 2.2.1.1). Catalysed by transketolase: BDBG_07868.
Step 2: D-Erythrose 4-phosphate + D-Fructose 6-phosphate <=> Sedoheptulose 7-phosphate + D-Glyceraldehyde 3-phosphate. Sedoheptulose 7-phosphate + D-Glyceraldehyde 3-phosphate <=> D-Erythrose 4-phosphate + D-Fructose 6-phosphate (R08575, EC 2.2.1.2). Catalysed by transaldolase: BDBG_01240.
Step 3: Sedoheptulose 7-phosphate + D-Glyceraldehyde 3-phosphate <=> D-Ribose 5-phosphate + D-Xylulose 5-phosphate (R01641, EC 2.2.1.1). Catalysed by transketolase: BDBG_07868.
Step 4: D-Xylulose 5-phosphate <=> D-Ribulose 5-phosphate. D-Ribulose 5-phosphate <=> D-Xylulose 5-phosphate (R01529, EC 5.1.3.1). Catalysed by ribulose-phosphate 3-epimerase: BDBG_00011.
Step 5: D-Ribulose 5-phosphate <=> D-Ribose 5-phosphate. D-Ribose 5-phosphate <=> D-Ribulose 5-phosphate (R01056, EC 5.3.1.6). Catalysed by ribose 5-phosphate isomerase A: BDBG_07930; ribose 5-phosphate isomerase B: BDBG_07282.

Reaction sequence 9:
Step 1: Oxaloacetate + Acetyl-CoA => Citrate. Citrate + CoA <=> Acetyl-CoA + H2O + Oxaloacetate (R00351, EC 2.3.3.1). Catalysed by citrate synthase: BDBG_05332, BDBG_05847.
Step 2: Citrate => Isocitrate. Citrate <=> cis-Aconitate + H2O (R01325, EC 4.2.1.3). Catalysed by aconitate hydratase: BDBG_00324. Then: Isocitrate <=> cis-Aconitate + H2O (R01900, EC 4.2.1.3). Catalysed by aconitate hydratase: BDBG_00324. Alternatively: Citrate <=> Isocitrate (R01324, EC 4.2.1.3). Catalysed by aconitate hydratase: BDBG_00324.
Step 3: Isocitrate => 2-Oxoglutarate. Isocitrate + NADP+ <=> Oxalosuccinate + NADPH + H+ (R01899, EC 1.1.1.42). Catalysed by isocitrate dehydrogenase: BDBG_02000. Then: Oxalosuccinate <=> 2-Oxoglutarate + CO2 (R00268, EC 1.1.1.42). Catalysed by isocitrate dehydrogenase: BDBG_02000. Alternatively: Isocitrate + NADP+ <=> 2-Oxoglutarate + CO2 + NADPH + H+ (R00267, EC 1.1.1.42). Catalysed by isocitrate dehydrogenase: BDBG_02000. Alternatively: Isocitrate + NAD+ <=> 2-Oxoglutarate + CO2 + NADH + H+ (R00709, EC 1.1.1.41). Catalysed by isocitrate dehydrogenase (NAD+): BDBG_00908, BDBG_01712.

Reaction sequence 10:
Step 1: 3-Phospho-D-glycerate <=> 3-Phosphonooxypyruvate. 3-Phospho-D-glycerate + NAD+ <=> 3-Phosphonooxypyruvate + NADH + H+ (R01513, EC 1.1.1.95). Catalysed by D-3-phosphoglycerate dehydrogenase / 2-oxoglutarate reductase: BDBG_04335, BDBG_07656.
Step 2: 3-Phosphonooxypyruvate <=> O-Phospho-L-serine. O-Phospho-L-serine + 2-Oxoglutarate <=> 3-Phosphonooxypyruvate + L-Glutamate (R04173, EC 2.6.1.52). Catalysed by phosphoserine aminotransferase: BDBG_09385.
Step 3: O-Phospho-L-serine => L-Serine. O-Phospho-L-serine + H2O <=> L-Serine + Orthophosphate (R00582, EC 3.1.3.3). Catalysed by phosphoserine phosphatase: BDBG_06712.

Reaction sequence 11:
Step 1: Chorismate <=> Prephenate (R01715, EC 5.4.99.5). Catalysed by chorismate mutase: BDBG_01587.
Step 2: Prephenate => Phenylpyruvate. Prephenate <=> Phenylpyruvate + H2O + CO2 (R01373, EC 4.2.1.51). Catalysed by prephenate dehydratase: BDBG_07677.
Step 3: Phenylpyruvate => L-Phenylalanine. L-Phenylalanine + 2-Oxoglutarate <=> Phenylpyruvate + L-Glutamate (R00694, EC 2.6.1.1, 2.6.1.5, 2.6.1.57, 2.6.1.9). Catalysed by histidinol-phosphate aminotransferase: BDBG_03030; aromatic amino acid aminotransferase I / 2-aminoadipate transaminase: BDBG_04597; aspartate aminotransferase, cytoplasmic: BDBG_05525, BDBG_06958; aspartate aminotransferase, mitochondrial: BDBG_02317.

Reaction sequence 12:
Step 1: Chorismate => Prephenate. Reaction R01715 (BDBG_01587), as in step 1 of reaction sequence 11.
Step 2: Prephenate => 3-(4-Hydroxyphenyl)pyruvate. Prephenate + NADP+ <=> 3-(4-Hydroxyphenyl)pyruvate + CO2 + NADPH + H+ (R01730, EC 1.3.1.13). Catalysed by prephenate dehydrogenase (NADP+): BDBG_07095.
Step 3: 3-(4-Hydroxyphenyl)pyruvate => L-Tyrosine. L-Tyrosine + 2-Oxoglutarate <=> 3-(4-Hydroxyphenyl)pyruvate + L-Glutamate (R00734, EC 2.6.1.1, 2.6.1.5, 2.6.1.57, 2.6.1.9). Catalysed by histidinol-phosphate aminotransferase: BDBG_03030; aromatic amino acid aminotransferase I / 2-aminoadipate transaminase: BDBG_04597; aspartate aminotransferase, cytoplasmic: BDBG_05525, BDBG_06958; aspartate aminotransferase, mitochondrial: BDBG_02317.

Reaction sequence 13:
Step 1: L-Glutamate => L-Glutamyl 5-phosphate. ATP + L-Glutamate <=> ADP + L-Glutamyl 5-phosphate (R00239, EC 2.7.2.11). Catalysed by glutamate 5-kinase: BDBG_09517.
Step 2: L-Glutamyl 5-phosphate => L-Glutamate 5-semialdehyde. L-Glutamate 5-semialdehyde + Orthophosphate + NADP+ <=> L-Glutamyl 5-phosphate + NADPH + H+ (R03313, EC 1.2.1.41). Catalysed by glutamate-5-semialdehyde dehydrogenase: BDBG_04823.
Step 3: L-Glutamate 5-semialdehyde => (S)-1-Pyrroline-5-carboxylate. L-Glutamate 5-semialdehyde <=> (S)-1-Pyrroline-5-carboxylate + H2O (R03314). Non-enzymatic.
Step 4: (S)-1-Pyrroline-5-carboxylate => L-Proline. L-Proline + NADP+ <=> (S)-1-Pyrroline-5-carboxylate + NADPH + H+ (R01251, EC 1.5.1.2). Catalysed by pyrroline-5-carboxylate reductase: BDBG_05669.

Reaction sequence 14:
Step 1: Carbamoyl phosphate + L-Ornithine => L-Citrulline. Carbamoyl phosphate + L-Ornithine <=> Orthophosphate + L-Citrulline (R01398, EC 2.1.3.3). Catalysed by ornithine carbamoyltransferase: BDBG_02631.
Step 2: L-Citrulline + L-Aspartate => N-(L-Arginino)succinate. ATP + L-Citrulline + L-Aspartate <=> AMP + Diphosphate + N-(L-Arginino)succinate (R01954, EC 6.3.4.5). Catalysed by argininosuccinate synthase: BDBG_02982.
Step 3: N-(L-Arginino)succinate => L-Arginine + Fumarate. N-(L-Arginino)succinate <=> Fumarate + L-Arginine (R01086, EC 4.3.2.1). Catalysed by argininosuccinate lyase: BDBG_07382.

Reaction sequence 15:
Step 1: L-Serine + L-Homocysteine => L-Cystathionine. L-Serine + L-Homocysteine <=> L-Cystathionine + H2O (R01290, EC 4.2.1.22). Catalysed by cystathionine beta-synthase: BDBG_09439.
Step 2: L-Cystathionine => L-Cysteine. L-Cystathionine + H2O <=> L-Cysteine + Ammonia + 2-Oxobutanoate (R01001, EC 4.4.1.1). Catalysed by cystathionine gamma-lyase: BDBG_04218.

Reaction sequence 16 (genes listed for only part of it):
Step 1: 5-Phospho-alpha-D-ribose 1-diphosphate => 1-(5-Phospho-D-ribosyl)-ATP. 1-(5-Phospho-D-ribosyl)-ATP + Diphosphate <=> ATP + 5-Phospho-alpha-D-ribose 1-diphosphate (R01071, EC 2.4.2.17). Catalysed by ATP phosphoribosyltransferase: BDBG_09055.
Step 2: 1-(5-Phospho-D-ribosyl)-ATP => Phosphoribosyl-AMP. 1-(5-Phospho-D-ribosyl)-ATP + H2O <=> Phosphoribosyl-AMP + Diphosphate (R04035, EC 3.6.1.31). Catalysed by phosphoribosyl-ATP pyrophosphohydrolase / phosphoribosyl-AMP cyclohydrolase / histidinol dehydrogenase: BDBG_06463.
Step 3: Phosphoribosyl-AMP => 5-(5-Phospho-D-ribosylaminoformimino)-1-(5-phosphoribosyl)-imidazole-4-carboxamide. Phosphoribosyl-AMP + H2O <=> 5-(5-Phospho-D-ribosylaminoformimino)-1-(5-phosphoribosyl)-imidazole-4-carboxamide (R04037, EC 3.5.4.19). Catalysed by phosphoribosyl-ATP pyrophosphohydrolase / phosphoribosyl-AMP cyclohydrolase / histidinol dehydrogenase: BDBG_06463.
Step 4: 5-(5-Phospho-D-ribosylaminoformimino)-1-(5-phosphoribosyl)-imidazole-4-carboxamide <=> N-(5'-Phospho-D-1'-ribulosylformimino)-5-amino-1-(5''-phospho-D-ribosyl)-4-imidazolecarboxamide (R04640, EC 5.3.1.16). Catalysed by phosphoribosylformimino-5-aminoimidazole carboxamide ribotide isomerase: BDBG_03848.
Step 5: N-(5'-Phospho-D-1'-ribulosylformimino)-5-amino-1-(5''-phospho-D-ribosyl)-4-imidazolecarboxamide => D-erythro-1-(Imidazol-4-yl)glycerol 3-phosphate. N-(5'-Phospho-D-1'-ribulosylformimino)-5-amino-1-(5''-phospho-D-ribosyl)-4-imidazolecarboxamide + L-Glutamine <=> D-erythro-1-(Imidazol-4-yl)glycerol 3-phosphate + 1-(5'-Phosphoribosyl)-5-amino-4-imidazolecarboxamide + L-Glutamate (R04558, EC 4.3.2.10). Catalysed by imidazole glycerol-phosphate synthase: BDBG_09497.
Step 6: D-erythro-1-(Imidazol-4-yl)glycerol 3-phosphate => 3-(Imidazol-4-yl)-2-oxopropyl phosphate. Reaction R03457. No gene is listed for this step.
Step 7: 3-(Imidazol-4-yl)-2-oxopropyl phosphate => L-Histidinol phosphate. L-Histidinol phosphate + 2-Oxoglutarate <=> 3-(Imidazol-4-yl)-2-oxopropyl phosphate + L-Glutamate (R03243, EC 2.6.1.9). Catalysed by histidinol-phosphate aminotransferase: BDBG_03030.
Step 8: L-Histidinol phosphate => L-Histidinol. L-Histidinol phosphate + H2O <=> L-Histidinol + Orthophosphate (R03013, EC 3.1.3.15). Catalysed by histidinol-phosphatase (PHP family): BDBG_07155.
Step 9: L-Histidinol => L-Histidinal. L-Histidinol + NAD+ <=> L-Histidinal + NADH + H+ (R03012, EC 1.1.1.23). Catalysed by phosphoribosyl-ATP pyrophosphohydrolase / phosphoribosyl-AMP cyclohydrolase / histidinol dehydrogenase: BDBG_06463.
Step 10: L-Histidinal => L-Histidine. L-Histidinal + H2O + NAD+ <=> L-Histidine + NADH + H+ (R01163, EC 1.1.1.23). Catalysed by phosphoribosyl-ATP pyrophosphohydrolase / phosphoribosyl-AMP cyclohydrolase / histidinol dehydrogenase: BDBG_06463.

Reaction sequence 17 (genes listed for only part of it):
Step 1: D-Ribulose 5-phosphate + Formaldehyde <=> D-arabino-Hex-3-ulose 6-phosphate. Reaction R05338. No gene is listed for this step.
Step 2: D-arabino-Hex-3-ulose 6-phosphate <=> D-Fructose 6-phosphate. Reaction R05339. No gene is listed for this step.
Step 3: D-Fructose 6-phosphate <=> D-Fructose 1,6-bisphosphate. ATP + D-Fructose 6-phosphate <=> ADP + D-Fructose 1,6-bisphosphate (R00756, EC 2.7.1.11). Catalysed by 6-phosphofructokinase 1: BDBG_08711.
Step 4: D-Fructose 1,6-bisphosphate <=> D-Glyceraldehyde 3-phosphate. D-Fructose 1,6-bisphosphate <=> Glycerone phosphate + D-Glyceraldehyde 3-phosphate (R01068, EC 4.1.2.13). Catalysed by fructose-bisphosphate aldolase, class II: BDBG_03408, BDBG_06263.

Further reactions:
  N-Acetyl-L-citrulline => L-Citrulline. N-Acetyl-L-citrulline + H2O <=> Acetate + L-Citrulline (R09107, EC 3.5.1.16). Catalysed by acetylornithine deacetylase: BDBG_01803.
  L-Threonine => 2-Oxobutanoate. L-Threonine <=> 2-Oxobutanoate + Ammonia (R00996, EC 4.3.1.19). Catalysed by threonine dehydratase: BDBG_02411, BDBG_05189; L-serine/L-threonine ammonia-lyase: BDBG_01860.
  L-Methionine => S-Adenosyl-L-methionine. Orthophosphate + Diphosphate + S-Adenosyl-L-methionine <=> ATP + L-Methionine + H2O (R00177, EC 2.5.1.6). Catalysed by S-adenosylmethionine synthetase: BDBG_01523, BDBG_09319.
  L-Arginine => L-Ornithine + Urea. L-Arginine + H2O <=> L-Ornithine + Urea (R00551, EC 3.5.3.1). Catalysed by arginase: BDBG_06295.
  O-Phospho-L-homoserine => L-Threonine. O-Phospho-L-homoserine + H2O <=> L-Threonine + Orthophosphate (R01466, EC 4.2.3.1). Catalysed by threonine synthase: BDBG_00961.
  D-erythro-3-Methylmalate => 2-Oxobutanoate. 2-Oxobutanoate + CO2 + NADH + H+ <=> D-erythro-3-Methylmalate + NAD+ (R00994, EC 1.1.1.85). Catalysed by 3-isopropylmalate dehydrogenase: BDBG_07518, BDBG_09192.
  L-Arogenate => L-Phenylalanine. L-Arogenate <=> L-Phenylalanine + H2O + CO2 (R00691, EC 4.2.1.51). Catalysed by prephenate dehydratase: BDBG_07677.
  O-Acetyl-L-serine + Hydrogen sulfide => L-Cysteine. O-Acetyl-L-serine + Hydrogen sulfide <=> L-Cysteine + Acetate (R00897, EC 2.5.1.47). Catalysed by cysteine synthase: BDBG_01536, BDBG_04209; O-acetylhomoserine/O-acetylserine sulfhydrylase: BDBG_05823.
  D-Ribose 5-phosphate => 5-Phospho-alpha-D-ribose 1-diphosphate. ATP + D-Ribose 5-phosphate <=> AMP + 5-Phospho-alpha-D-ribose 1-diphosphate (R01049, EC 2.7.6.1). Catalysed by ribose-phosphate pyrophosphokinase: BDBG_03084, BDBG_03507, BDBG_05736.
  Pyruvate => Oxaloacetate. ATP + Pyruvate + HCO3- <=> ADP + Orthophosphate + Oxaloacetate (R00344, EC 6.4.1.1). Catalysed by pyruvate carboxylase: BDBG_01841.
  3-Methyl-2-oxobutanoic acid => alpha-Isopropylmalate. alpha-Isopropylmalate + CoA <=> Acetyl-CoA + 3-Methyl-2-oxobutanoic acid + H2O (R01213, EC 2.3.3.13). Catalysed by 2-isopropylmalate synthase: BDBG_08389.
  alpha-Isopropylmalate => (2R,3S)-3-Isopropylmalate. (2R,3S)-3-Isopropylmalate <=> alpha-Isopropylmalate (R10170, EC 4.2.1.33). Catalysed by 3-isopropylmalate dehydratase: BDBG_00593.
  (2R,3S)-3-Isopropylmalate => 4-Methyl-2-oxopentanoate. (2R,3S)-3-Isopropylmalate + NAD+ <=> 4-Methyl-2-oxopentanoate + CO2 + NADH + H+ (R10052, EC 1.1.1.85). Catalysed by 3-isopropylmalate dehydrogenase: BDBG_07518, BDBG_09192.
  L-Aspartate <=> Oxaloacetate. L-Aspartate + 2-Oxoglutarate <=> Oxaloacetate + L-Glutamate (R00355, EC 2.6.1.1). Catalysed by aspartate aminotransferase, cytoplasmic: BDBG_05525, BDBG_06958; aspartate aminotransferase, mitochondrial: BDBG_02317.
  L-Aspartate => L-Asparagine. ATP + L-Aspartate + L-Glutamine + H2O <=> AMP + Diphosphate + L-Asparagine + L-Glutamate (R00578, EC 6.3.5.4). Catalysed by asparagine synthase (glutamine-hydrolysing): BDBG_06834, BDBG_09340.
  L-Glutamate => L-Glutamine. ATP + L-Glutamate + Ammonia <=> ADP + Orthophosphate + L-Glutamine (R00253, EC 6.3.1.2). Catalysed by glutamine synthetase: BDBG_02216, BDBG_17789.
  L-Threonine <=> Glycine. L-Threonine <=> Glycine + Acetaldehyde (R00751, EC 4.1.2.48). Catalysed by threonine aldolase: BDBG_00717, BDBG_03767.
  Glycine <=> L-Serine. 5,10-Methylenetetrahydrofolate + Glycine + H2O <=> Tetrahydrofolate + L-Serine (R00945, EC 2.1.2.1). Catalysed by glycine hydroxymethyltransferase: BDBG_00472, BDBG_08194.
  L-Serine => Pyruvate. L-Serine <=> Pyruvate + Ammonia (R00220, EC 4.3.1.17, 4.3.1.19). Catalysed by threonine dehydratase: BDBG_02411, BDBG_05189; L-serine/L-threonine ammonia-lyase: BDBG_01860.
  L-2-Aminoadipate => L-2-Aminoadipate 6-semialdehyde. L-2-Aminoadipate 6-semialdehyde + NADP+ + AMP + Diphosphate <=> L-2-Aminoadipate + NADPH + H+ + ATP (R11679, EC 1.2.1.95). Catalysed by L-2-aminoadipate reductase: BDBG_06043.
  2-Oxoglutarate <=> L-Glutamate. L-Alanine + 2-Oxoglutarate <=> Pyruvate + L-Glutamate (R00258, EC 2.6.1.2). Catalysed by alanine transaminase: BDBG_04370.
  (S)-1-Pyrroline-5-carboxylate => L-Proline. L-Proline + NAD+ <=> (S)-1-Pyrroline-5-carboxylate + NADH + H+ (R01248, EC 1.5.1.2). Catalysed by pyrroline-5-carboxylate reductase: BDBG_05669.
  O-Phospho-L-serine => L-Cysteine. O-Phospho-L-serine + Hydrogen sulfide <=> L-Cysteine + Orthophosphate (R07274, EC 2.5.1.47). Catalysed by cysteine synthase: BDBG_01536, BDBG_04209.
  L-Histidinol => L-Histidine. L-Histidinol + 2 NAD+ + H2O <=> L-Histidine + 2 NADH + 2 H+ (R01158, EC 1.1.1.23). Catalysed by phosphoribosyl-ATP pyrophosphohydrolase / phosphoribosyl-AMP cyclohydrolase / histidinol dehydrogenase: BDBG_06463.
  L-Leucine <=> 4-Methyl-2-oxopentanoate. L-Leucine + 2-Oxoglutarate <=> 4-Methyl-2-oxopentanoate + L-Glutamate (R01090, EC 2.6.1.42). Catalysed by branched-chain amino acid aminotransferase: BDBG_03972, BDBG_04778.

Other genes on the map:
  BDBG_06065: glutamate synthase [NADPH] [K00264; EC 1.4.1.14]

Name of this pathway: Biosynthesis of amino acids - Blastomyces gilchristii
KEGG pathway bgh01230
Class: Pathway map

This map presents a modular architecture of the biosynthesis pathways of twenty amino acids, which may be viewed as consisting of the core part and its extensions. The core part is the KEGG module for conversion of three-carbon compounds from glyceraldehyde-3P to pyruvate, together with the pathways around serine and glycine. This KEGG module is the most conserved one in the KEGG MODULE database and is found in almost all the completely sequenced genomes. The extensions are the pathways containing the reaction modules RM001, RM033, RM032, and RM002 for biosynthesis of branched-chain amino acids (left) and basic amino acids (bottom), and the pathways for biosynthesis of histidine and aromatic amino acids (top right). It is interesting to note that the so-called essential amino acids that cannot be synthesized in human and other organisms generally appear in these extensions. Furthermore, the bottom extension of basic amino acids appears to be most divergent containing multiple pathways for lysine biosynthesis and multiple gene sets for arginine biosynthesis.

Modules complete in this genome:
  Valine/isoleucine biosynthesis, pyruvate => valine / 2-oxobutanoate => isoleucine (M00019)
  Serine biosynthesis, glycerate-3P => serine (M00020)
  Shikimate pathway, phosphoenolpyruvate + erythrose-4P => chorismate (M00022)
  Tryptophan biosynthesis, chorismate => tryptophan (M00023)
  Phenylalanine biosynthesis, chorismate => phenylpyruvate => phenylalanine (M00024)
  Tyrosine biosynthesis, chorismate => HPP => tyrosine (M00025)
  Ornithine biosynthesis, glutamate => ornithine (M00028)
  Lysine biosynthesis, AAA pathway, 2-oxoglutarate => 2-aminoadipate => lysine (M00030)
  Cysteine biosynthesis, homocysteine + serine => cysteine (M00338)
  Citrate cycle, first carbon oxidation, oxaloacetate => 2-oxoglutarate (M00010)
  Glycolysis, core module involving three-carbon compounds (M00002)
  PRPP biosynthesis, ribose-5P => PRPP (M00005)
  Lysine biosynthesis, 2-oxoglutarate => 2-oxoadipate (M00433)
  Pentose phosphate pathway, non-oxidative phase, fructose-6P => ribose-5P (M00007)
  Proline biosynthesis, glutamate => proline (M00015)
  Methionine biosynthesis, aspartate => homoserine => methionine (M00017)
  Threonine biosynthesis, aspartate => homoserine => threonine (M00018)
  Isoleucine biosynthesis, threonine => 2-oxobutanoate => isoleucine (M00570)
  Leucine biosynthesis, 2-oxoisovalerate => 2-oxoisocaproate (M00432)
  Arginine biosynthesis, ornithine => arginine (M00844)
